Biotin metabolism in an organism or community that the file does not name
Subsystem of model_5_8 (marichards/methanococcus), a genome-scale metabolic model of an organism or community that the file does not name. It holds 4 reactions and 4 genes.
The model file names no subsystems; reactions are grouped by the subsystem or pathway that their identifiers have in BiGG, VMH, KEGG or MetaCyc, so a group may be only a fragment of its pathway.

1. 6-Carboxyhyxanoate:CoA ligase (AMP-forming), EC 6.2.1.14
   H + CoA + ATP + Pimelate => PPi + AMP + Pimeloyl-CoA  (cytosol)
   Genes: fig|267377.1.peg.1575

2. 6-Carboxyhexanoyl-CoA:L-alanine C-carboxyhexanoyltransferase, EC 2.3.1.47
   H + L-Alanine + Pimeloyl-CoA => CO2 + CoA + 8-Amino-7-oxononanoate  (cytosol)
   Genes: fig|267377.1.peg.1574

3. S-Adenosyl-L-methionine:8-amino-7-oxononanoate aminotransferase, EC 2.6.1.62
   S-Adenosyl-L-methionine + 8-Amino-7-oxononanoate <=> 7-8-Diaminononanoate + S-Adenosyl-4-methylthio-2-oxobutanoate  (cytosol)
   Genes: fig|267377.1.peg.865

4. 7,8-Diaminononanoate:carbon-dioxide cyclo-ligase, EC 6.3.3.3
   CO2 + ATP + 7-8-Diaminononanoate => 3 H + Phosphate + ADP + Dethiobiotin  (cytosol)
   Genes: fig|267377.1.peg.1573